One subsystem of Model Exported from COBRA Toolbox (emilpaulitz/PCM), a genome-scale metabolic model of an organism or community that the file does not name: 13 reactions and 6 genes.

reaction | equation | compartment | EC | gene rule | PMID
acetyl-CoA:L-glutamate N-acetyltransferase | [FA0705] CoA 2:0 [Acetyl coenzyme A] + Glutamate + H+, proton + 23.9241 prot_Q84JF4 => N-Acetyl-L-glutamate + CoA | chloroplast | 2.3.1.1 | At2g22910 | -
acetyl-CoA:L-glutamate N-acetyltransferase (reversible) | N-Acetyl-L-glutamate + CoA + 23.9241 prot_Q84JF4 => [FA0705] CoA 2:0 [Acetyl coenzyme A] + Glutamate + H+, proton | chloroplast | 2.3.1.1 | At2g22910 | -
acetyl-CoA:L-glutamate N-acetyltransferase | [FA0705] CoA 2:0 [Acetyl coenzyme A] + Glutamate + H+, proton + 17.3483 prot_Q9ZUR7 => N-Acetyl-L-glutamate + CoA | chloroplast | 2.3.1.1 | At2g37500 | -
acetyl-CoA:L-glutamate N-acetyltransferase (reversible) | N-Acetyl-L-glutamate + CoA + 17.3483 prot_Q9ZUR7 => [FA0705] CoA 2:0 [Acetyl coenzyme A] + Glutamate + H+, proton | chloroplast | 2.3.1.1 | At2g37500 | -
acetyl-CoA:L-glutamate N-acetyltransferase | [FA0705] CoA 2:0 [Acetyl coenzyme A] + Glutamate + H+, proton + 24.0011 prot_B5X4Z4 => N-Acetyl-L-glutamate + CoA | chloroplast | 2.3.1.1 | At4g37670 | -
acetyl-CoA:L-glutamate N-acetyltransferase (reversible) | N-Acetyl-L-glutamate + CoA + 24.0011 prot_B5X4Z4 => [FA0705] CoA 2:0 [Acetyl coenzyme A] + Glutamate + H+, proton | chloroplast | 2.3.1.1 | At4g37670 | -
N2-Acetyl-L-ornithine:2-oxoglutarate aminotransferase (reversible) | Glutamate + N-Acetyl-L-glutamate 5-semialdehyde + 7.26935 prot_G00120 => alpha-Ketoglutarate, 2-Oxoglutarate + H+, proton + N-Acetylornithine | chloroplast | 2.6.1.11 | ATTaz_0_1G71630 | -
N2-Acetyl-L-ornithine:2-oxoglutarate aminotransferase | alpha-Ketoglutarate, 2-Oxoglutarate + H+, proton + N-Acetylornithine + 7.26935 prot_G00120 => Glutamate + N-Acetyl-L-glutamate 5-semialdehyde | chloroplast | 2.6.1.11 | ATTaz_0_1G71630 | -
N-acetyl-L-glutamate-5-semialdehyde:NADP+ 5-oxidoreductase (phosphrylating) | NADP+ + Orthophosphate + H+, proton + N-Acetyl-L-glutamate 5-semialdehyde + 6.94393 prot_G00496 => NADPH + N-Acetyl-L-glutamate 5-phosphate | chloroplast | 1.2.1.38 | ATTaz_0_2G19890 | -
ATP:N-acetyl-L-glutamate 5-phosphotransferase (reversible) | Adenosine 5-diphosphate + N-Acetyl-L-glutamate 5-phosphate + 0.04492 prot_G00819 => Adenosine 5-triphosphate + H+, proton + N-Acetyl-L-glutamate | chloroplast | 2.7.2.8 | ATTaz_0_3G52920 | -
ATP:N-acetyl-L-glutamate 5-phosphotransferase | Adenosine 5-triphosphate + H+, proton + N-Acetyl-L-glutamate + 0.04492 prot_G00819 => Adenosine 5-diphosphate + N-Acetyl-L-glutamate 5-phosphate | chloroplast | 2.7.2.8 | ATTaz_0_3G52920 | -
N-acetyl-L-glutamate-5-semialdehyde:NADP+ 5-oxidoreductase (phosphrylating) (reversible) | NADPH + N-Acetyl-L-glutamate 5-phosphate + 6.94393 prot_G00496 => NADP+ + Orthophosphate + H+, proton + N-Acetyl-L-glutamate 5-semialdehyde | chloroplast | 1.2.1.38 | ATTaz_0_2G19890 | -
N2-acetyl-L-ornithine amidohydrolase | H2O, water + N-Acetylornithine + 0.446751 prot_standard => Acetate + L-Ornithine + H+, proton | chloroplast | 3.5.1.14, 3.5.1.16 | - | -

Subsystem: MetaCyc:L-ornithine biosynthesis I